Brevundimonas-naejangsanensis (paromita98/RECONSTRUCTION-OF-GENOME-SCALE-METABOLIC-MODEL): putrescine degradation III
Organism: Brevundimonas naejangsanensis
23 reactions and 5 genes.

reaction | equation | compartment | EC | gene rule | PMID
rxn00196_c0: 2,5-dioxopentanoate:NADP+ 5-oxidoreductase | H2O + NADP + 2,5-Dioxopentanoate <-> 2 H+ + NADPH + 2-Oxoglutarate | cytosol | 1.2.1.26 | NZ_CP032707_1_1326563_1327969 or NZ_CP032707_1_1634255_1632834 or NZ_CP032707_1_2027115_2025856 | -
rxn00506_c0: Acetaldehyde:NAD+ oxidoreductase | H2O + NAD + Acetaldehyde -> 2 H+ + NADH + Acetate | cytosol | 1.2.1.5 | NZ_CP032707_1_1326563_1327969 or NZ_CP032707_1_1634255_1632834 or NZ_CP032707_1_2027295_2025856 | -
rxn00653_c0: 3-aminopropanal:NAD+ oxidoreductase | 2 H+ + NADH + beta-Alanine <-> H2O + NAD + 3-Aminopropanal | cytosol | 1.2.1.5 | NZ_CP032707_1_1326563_1327969 or NZ_CP032707_1_1634255_1632834 or NZ_CP032707_1_2027295_2025856 | -
rxn01286_c0: D-Glyceraldehyde:NAD+ oxidoreductase | H2O + NAD + D-Glyceraldehyde -> 2 H+ + NADH + Glycerate | cytosol | 1.2.1.3, 1.1.1.70 | NZ_CP032707_1_1326563_1327969 or NZ_CP032707_1_1634255_1632834 or NZ_CP032707_1_2027295_2025856 | -
rxn01459_c0: 4-Aminobutyraldehyde:NAD+ oxidoreductase | H2O + NADP + 4-Aminobutanal -> 2 H+ + NADPH + GABA | cytosol | 1.2.1.3, 1.1.1.70 | NZ_CP032707_1_1326563_1327969 or NZ_CP032707_1_1634255_1632834 or NZ_CP032707_1_2027295_2025856 | -
rxn01851_c0: 4-aminobutanal:NAD+ 1-oxidoreductase | H2O + NAD + 4-Aminobutanal -> 2 H+ + NADH + GABA | cytosol | 1.2.1.3, 1.1.1.70 | NZ_CP032707_1_1326563_1327969 or NZ_CP032707_1_1634255_1632834 or NZ_CP032707_1_2027295_2025856 | -
rxn01937_c0: Indole-3-acetaldehyde:NAD+ oxidoreductase | H2O + NAD + Indoleacetaldehyde <-> 2 H+ + NADH + Indoleacetate | cytosol | 1.2.1.3, 1.1.1.70 | NZ_CP032707_1_1326563_1327969 or NZ_CP032707_1_1634255_1632834 or NZ_CP032707_1_2027295_2025856 | -
rxn02106_c0: 2-Propyn-1-al:NAD+ oxidoreductase | H2O + NAD + 2-Propyn-1-al <-> 2 H+ + NADH + Propynoate | cytosol | 1.2.1.3, 1.1.1.70 | NZ_CP032707_1_1326563_1327969 or NZ_CP032707_1_1634255_1632834 or NZ_CP032707_1_2027295_2025856 | -
rxn02122_c0: D-Glucuronolactone:NAD+ oxidoreductase | 2 H2O + NAD + Glucurone -> 3 H+ + NADH + D-Glucarate | cytosol | 1.2.1.3, 1.1.1.70 | NZ_CP032707_1_1326563_1327969 or NZ_CP032707_1_1634255_1632834 or NZ_CP032707_1_2027295_2025856 | -
rxn02350_c0: 4-Trimethylammoniobutanal:NAD+ 1-oxidoreductase | H2O + NAD + 4-Trimethylammoniobutanal <-> 2 H+ + NADH + gamma-butyrobetaine | cytosol | 1.2.1.47 | NZ_CP032707_1_1326563_1327969 or NZ_CP032707_1_1634273_1632831 or NZ_CP032707_1_2027115_2025856 | -
rxn02364_c0: 3,4-Dihydroxyphenylacetaldehyde:NAD+ oxidoreductase | H2O + NAD + Protocatechuatealdehyde <-> 2 H+ + NADH + Homoprotocatechuate | cytosol | 1.2.1.29 | NZ_CP032707_1_1326563_1327969 or NZ_CP032707_1_1634255_1632834 or NZ_CP032707_1_2027295_2025856 | -
rxn02729_c0: (S)-Methylmalonate semialdehyde:NAD+ oxidoreductase | H2O + NAD + 3-Oxo-2-methylpropanoate <-> 2 H+ + NADH + Methylmalonate | cytosol | 1.2.1.3, 1.1.1.70 | NZ_CP032707_1_1326563_1327969 or NZ_CP032707_1_1634255_1632834 or NZ_CP032707_1_2027295_2025856 | -
rxn02853_c0: Imidazole acetaldehyde:NAD+ oxidoreductase | H2O + NAD + Imidazole acetaldehyde <-> 2 H+ + NADH + 4-Imidazoleacetate | cytosol | 1.2.1.3, 1.1.1.70 | NZ_CP032707_1_1326563_1327969 or NZ_CP032707_1_1634255_1632834 or NZ_CP032707_1_2027295_2025856 | -
rxn03106_c0: 3alpha,7alpha-Dihydroxy-5beta-cholestan-26-al:NAD+ oxidoreductase | H2O + NAD + 3alpha,7alpha-Dihydroxy-5beta-cholestan-26-al <-> 2 H+ + NADH + 3alpha,7alpha-Dihydroxy-5beta-cholestanate | cytosol | 1.2.1.3, 1.1.1.70 | NZ_CP032707_1_1326563_1327969 or NZ_CP032707_1_1634255_1632834 or NZ_CP032707_1_2027295_2025856 | -
rxn03335_c0: 3,4-Dihydroxymandelaldehyde:NAD+ oxidoreductase | H2O + NAD + 3,4-Dihydroxymandelaldehyde <-> 2 H+ + NADH + Dihydroxymandelic acid | cytosol | 1.2.1.5 | NZ_CP032707_1_1326563_1327969 or NZ_CP032707_1_1634255_1632834 or NZ_CP032707_1_2027295_2025856 | -
rxn03343_c0: 3-Methoxy-4-hydroxyphenylglycolaldehyde:NAD+ oxidoreductase | H2O + NAD + 3-Methoxy-4-hydroxyphenylglycolaldehyde <-> 2 H+ + NADH + Vanillylmandelic acid | cytosol | 1.2.1.5 | NZ_CP032707_1_1326563_1327969 or NZ_CP032707_1_1634255_1632834 or NZ_CP032707_1_2027295_2025856 | -
rxn03354_c0: 5-Hydroxyindoleacetaldehyde:NAD+ oxidoreductase | H2O + NAD + 5-Hydroxyindoleacetaldehyde <-> 2 H+ + NADH + 5-Hydroxyindoleacetate | cytosol | 1.2.1.3, 1.1.1.70 | NZ_CP032707_1_1326563_1327969 or NZ_CP032707_1_1634255_1632834 or NZ_CP032707_1_2027295_2025856 | -
rxn03423_c0: N4-Acetylaminobutanal:NAD+ oxidoreductase | H2O + NAD + N4-Acetylaminobutanal <-> 2 H+ + NADH + 4-Acetamidobutanoate | cytosol | 1.2.1.3, 1.1.1.70 | NZ_CP032707_1_1326563_1327969 or NZ_CP032707_1_1634255_1632834 or NZ_CP032707_1_2027295_2025856 | -
rxn03598_c0: Chloroacetaldehyde:NAD+ oxidoreductase | H2O + NAD + 2-Chloroethanal <-> 2 H+ + NADH + Chloroacetic acid | cytosol | 1.2.1.3, 1.1.1.70 | NZ_CP032707_1_1326563_1327969 or NZ_CP032707_1_1634255_1632834 or NZ_CP032707_1_2027295_2025856 | -
rxn04234_c0: Aldehyde:NAD+ oxidoreductase | H2O + NAD + Perillaldehyde <-> 2 H+ + NADH + Perillic acid | cytosol | 1.2.1.3, 1.1.1.70 | NZ_CP032707_1_1326563_1327969 or NZ_CP032707_1_1634255_1632834 or NZ_CP032707_1_2027295_2025856 | -
rxn09975_c0: 1-octanal dehydrogenase (NAD+) | H2O + NAD + octanal <-> 2 H+ + NADH + octanoate | cytosol | 1.2.1.3, 1.1.1.70 | NZ_CP032707_1_1326563_1327969 or NZ_CP032707_1_1634255_1632834 or NZ_CP032707_1_2027295_2025856 | -
rxn19124_c0: fatty aldehyde dehydrogenase | H2O + NAD + 1-Octanal <-> 2 H+ + NADH + octanoate | cytosol | 1.2.1.3, 1.1.1.70 | NZ_CP032707_1_1326563_1327969 or NZ_CP032707_1_1634255_1632834 or NZ_CP032707_1_2027295_2025856 | -
rxn33160_c0: 3-Butyn-1-al:NAD+ oxidoreductase | H2O + NAD + 3-Butyn-1-al <-> 2 H+ + NADH + 3-Butynoate | cytosol | 1.2.1.3, 1.1.1.70 | NZ_CP032707_1_1326563_1327969 or NZ_CP032707_1_1634255_1632834 or NZ_CP032707_1_2027295_2025856 | -